Campylobacter jejuni subsp. jejuni 84-25 (ModelSEED/ProjectNotebooks): Transport
Organism: Campylobacter jejuni subsp. jejuni
55 reactions and 72 genes.
The model file names no subsystems; reactions are grouped by the subsystem or pathway that their identifiers have in BiGG, VMH, KEGG or MetaCyc, so a group may be only a fragment of its pathway.

- L-Valine [extracellular space] + ATP [cytosol] + H2O [cytosol] -> L-Valine [cytosol] + ADP [cytosol] + Phosphate [cytosol] + H+ [cytosol]. L-Valine-ABC transport (EC 3.6.3.22), encoded by peg_1374 and peg_1378 and peg_1377 and peg_1376 and peg_1379.
- L-Leucine [extracellular space] + ATP [cytosol] + H2O [cytosol] -> L-Leucine [cytosol] + ADP [cytosol] + Phosphate [cytosol] + H+ [cytosol]. L-Leucine-ABC transport (EC 3.6.3.22), encoded by peg_1374 and peg_1378 and peg_1377 and peg_1376 and peg_1375 and peg_1379.
- L-Isoleucine [extracellular space] + ATP [cytosol] + H2O [cytosol] -> L-Isoleucine [cytosol] + ADP [cytosol] + Phosphate [cytosol] + H+ [cytosol]. L-Isoleucine-ABC transport (EC 3.6.3.22), encoded by peg_1374 and peg_1378 and peg_1377 and peg_1376 and peg_1379.
- ATP [cytosol] + Spermidine [extracellular space] + H2O [cytosol] -> ADP [cytosol] + Phosphate [cytosol] + Spermidine [cytosol] + H+ [cytosol]. Spermidine-ABC transport (EC 3.6.3.31), encoded by GAP.
- ATP [cytosol] + D-Methionine [extracellular space] + H2O [cytosol] -> D-Methionine [cytosol] + ADP [cytosol] + Phosphate [cytosol] + H+ [cytosol]. D-Methionine-ABC transport (EC 7.4.2.j), encoded by peg_1196 or peg_575 or peg_576 or peg_577 or peg_578 or peg_579.
- H+ [extracellular space] + K+ [cytosol] <-> K+ [extracellular space] + H+ [cytosol]. potassium transport out via proton antiport (EC 2.A.37.-.-), encoded by peg_1061 and peg_1060.
- L-Proline [extracellular space] <-> L-Proline [cytosol]. EX_pro_L_e, encoded by peg_771 or peg_399.
- L-Proline [extracellular space] + Na+ [extracellular space] <-> L-Proline [cytosol] + Na+ [cytosol]. Na+:proline symport, encoded by peg_843.
- H+ [extracellular space] + L-Proline [extracellular space] <-> L-Proline [cytosol] + H+ [cytosol]. L-proline transport in via proton symport, encoded by peg_771 or peg_399.
- ATP [cytosol] + Phosphate [extracellular space] + H2O [cytosol] <-> ADP [cytosol] + 2 Phosphate [cytosol] + H+ [cytosol]. Orthophosphate-ABC transport (EC 3.6.3.27, 3.A.1.7.-, 7.3.2.1), encoded by peg_1576 and peg_1574 and peg_1577.
- Mn2+ [extracellular space] + ATP [cytosol] + H2O [cytosol] -> Mn2+ [cytosol] + ADP [cytosol] + Phosphate [cytosol] + H+ [cytosol]. Manganese-ABC transport (EC 3.6.3.35, 3.A.1.15.-, 7.2.2.c), encoded by GAP.
- Ubiquinol-8 [cytosol] + 0.5 O2 [cytosol] + 2.5 H+ [cytosol] -> 2.5 H+ [extracellular space] + Ubiquinone-8 [cytosol] + H2O [cytosol]. cytochrome oxidase bo3 (ubiquinol-8: 2.5 protons), encoded by peg_1212 or peg_1740 or peg_1211 or peg_103 or peg_104.
- H2 [cytosol] + Ubiquinone-8 [cytosol] + 2 H+ [cytosol] -> 2 H+ [extracellular space] + Ubiquinol-8 [cytosol]. hydrogenase (ubiquinone-8: 2 protons) (EC 1.18.99.1), encoded by peg_103.
- ATP [cytosol] + Pb [cytosol] + H2O [cytosol] -> ADP [cytosol] + Phosphate [cytosol] + Pb [extracellular space] + H+ [cytosol]. Lead (Pb+2) ABC transporter, encoded by peg_1240 or peg_1236.
- Hg2+ [cytosol] + ATP [cytosol] + H2O [cytosol] -> Hg2+ [extracellular space] + ADP [cytosol] + Phosphate [cytosol] + H+ [cytosol]. Mercury (Hg+2) ABC transporter, encoded by peg_1240 or peg_1236.
- Ubiquinone-8 [cytosol] + 4.5 H+ [cytosol] + NADH [cytosol] <-> 3.5 H+ [extracellular space] + NAD [cytosol] + Ubiquinol-8 [cytosol]. NADH dehydrogenase (ubiquinone-8 & 3.5 protons) (EC 1.6.5.3), encoded by peg_660 and peg_781 and peg_661 and peg_782 and peg_662 and peg_663 and peg_780 and peg_658 and peg_779 and peg_659 and peg_656 and peg_705 and peg_706.
- Menaquinol 8 [cytosol] + Nitrate [cytosol] + 2 H+ [cytosol] <-> 2 H+ [extracellular space] + Menaquinone 8 [cytosol] + Nitrite [cytosol] + H2O [cytosol]. Nitrate reductase (Menaquinol-8), encoded by peg_569.
- Ubiquinol-8 [cytosol] + Nitrate [cytosol] + 2 H+ [cytosol] <-> 2 H+ [extracellular space] + Nitrite [cytosol] + Ubiquinone-8 [cytosol] + H2O [cytosol]. Nitrate reductase (Ubiquinol-8) (EC 1.7.99.4), encoded by peg_569 or peg_566 or peg_567 or peg_568.
- ATP [cytosol] + fe3 [extracellular space] + H2O [cytosol] -> fe3 [cytosol] + ADP [cytosol] + Phosphate [cytosol] + H+ [cytosol]. Fe3+-ABC transport (EC 3.6.3.30, 7.2.2.e), encoded by UNIVERSAL.
- ATP [cytosol] + Mg [extracellular space] + H2O [cytosol] -> Mg [cytosol] + ADP [cytosol] + Phosphate [cytosol] + H+ [cytosol]. magnesium transport via ABC system (EC 3.6.3.2, 7.2.2.m), encoded by UNIVERSAL.
- H+ [extracellular space] + L-Malate [extracellular space] <-> L-Malate [cytosol] + H+ [cytosol]. L-malate transport in via proton symport (EC 2.A.56.-.-), encoded by peg_108.
- H+ [extracellular space] + L-Lactate [extracellular space] <-> L-Lactate [cytosol] + H+ [cytosol]. L-lactate reversible transport via proton symport, encoded by peg_98.
- Nicotinamide ribonucleotide [extracellular space] <-> Nicotinamide ribonucleotide [cytosol]. NMN permease, encoded by GAP.
- ATP [cytosol] + L-methionine R-oxide [extracellular space] + H2O [cytosol] -> L-methionine R-oxide [cytosol] + ADP [cytosol] + Phosphate [cytosol] + H+ [cytosol]. L-methionine R-oxide transport via ABC system, encoded by peg_1196 or peg_575 or peg_576 or peg_577 or peg_578 or peg_579.
- Mg [extracellular space] -> Mg [cytosol]. magnesium transport in/out via permease (no H+) (EC 1.A.35.-.-), encoded by peg_1459.
- L-Methionine S-oxide [extracellular space] + ATP [cytosol] + H2O [cytosol] -> L-Methionine S-oxide [cytosol] + ADP [cytosol] + Phosphate [cytosol] + H+ [cytosol]. L-methionine S-oxide transport via ABC system, encoded by peg_1196 or peg_575 or peg_576 or peg_577 or peg_578 or peg_579.
- ATP [cytosol] + K+ [extracellular space] + H2O [cytosol] -> ADP [cytosol] + K+ [cytosol] + Phosphate [cytosol] + H+ [cytosol]. Potassium ABC transporter (EC 3.6.3.10, 3.6.3.12, 7.2.2.d), encoded by peg_1509 or peg_1508 or peg_1510 or peg_1514 or peg_1513 or peg_1512 or peg_1511.
- NH3 [extracellular space] <-> NH3 [cytosol]. Ammonia transport via diffusion, encoded by peg_1679 and peg_1678.
- CO2 [extracellular space] <-> CO2 [cytosol]. CO2 transport via diffusion, spontaneous (no gene).
- O2 [extracellular space] <-> O2 [cytosol]. O2 transport via diffusion, spontaneous (no gene).
- ATP [cytosol] + L-Methionine [extracellular space] + H2O [cytosol] -> L-Methionine [cytosol] + ADP [cytosol] + Phosphate [cytosol] + H+ [cytosol]. L-Methionine ABC transport (EC 3.6.3.22), encoded by peg_1196 or peg_575 or peg_576 or peg_577 or peg_578 or peg_579.
- H+ [extracellular space] + L-Aspartate [extracellular space] <-> L-Aspartate [cytosol] + H+ [cytosol]. Aspartate-H+ symport, encoded by peg_108.
- Menaquinol 8 [cytosol] + 0.5 O2 [cytosol] + 2 H+ [cytosol] -> 2 H+ [extracellular space] + Menaquinone 8 [cytosol] + H2O [cytosol]. cytochrome oxidase bd (menaquinol-8: 2 protons), encoded by peg_1212 or peg_1740 or peg_1211 or peg_103 or peg_104.
- Urea [extracellular space] <-> Urea [cytosol]. Urea transport via facilitate diffusion, spontaneous (no gene).
- H+ [extracellular space] + Sulfate [extracellular space] <-> Sulfate [cytosol] + H+ [cytosol]. sulfate transport in via proton symport (EC 2.A.53.-.-), encoded by UNIVERSAL.
- H+ [extracellular space] + Succinate [extracellular space] <-> Succinate [cytosol] + H+ [cytosol]. succinate transporter in/out via proton symport (EC 2.A.56.-.-), encoded by peg_108.
- H+ [extracellular space] + Thiamin [extracellular space] -> Thiamin [cytosol] + H+ [cytosol]. Thiamine transport in via proton symport, encoded by GAP.
- ATP [cytosol] + 2 Ca2+ [cytosol] + H2O [cytosol] <-> H+ [extracellular space] + 2 Ca2+ [extracellular space] + ADP [cytosol] + Phosphate [cytosol]. Ca ATPase, encoded by GAP.
- H+ [extracellular space] + 2-Oxoglutarate [extracellular space] <-> 2-Oxoglutarate [cytosol] + H+ [cytosol]. 2-oxoglutarate transport in via proton symport (EC 2.A.1.6.-), encoded by peg_719 or peg_720.
- Co2+ [extracellular space] -> Co2+ [cytosol]. cobalt transport in/out via permease (no H+), encoded by peg_1459.
- Cl- [extracellular space] <-> Cl- [cytosol]. chlorideion transport out via diffusion, encoded by UNIVERSAL.
- H+ [extracellular space] + L-Asparagine [extracellular space] <-> L-Asparagine [cytosol] + H+ [cytosol]. L-asparagine transport in via proton symport, encoded by peg_108.
- H+ [extracellular space] + Fumarate [extracellular space] <-> Fumarate [cytosol] + H+ [cytosol]. fumarate transport in/out via proton symport (EC 2.A.56.-.-), encoded by peg_108.
- H+ [extracellular space] + Galactose [extracellular space] <-> Galactose [cytosol] + H+ [cytosol]. D-galactose transport in via proton symport, encoded by peg_1693.
- Phosphate [cytosol] + H+ [cytosol] -> H+ [extracellular space] + Phosphate [extracellular space]. PIt6 (EC 2.A.20.-.-), encoded by peg_1203.
- H2O [cytosol] -> H2O [extracellular space]. H2Ot5, spontaneous (no gene).
- Phosphate [extracellular space] + 3 Na+ [extracellular space] <-> 3 Na+ [cytosol] + Phosphate [cytosol]. PIt8 (EC 2.A.58.-.-), encoded by peg_1657 or peg_1659 or peg_1658.
- ATP [cytosol] + Fe2+ [extracellular space] + H2O [cytosol] -> Fe2+ [cytosol] + ADP [cytosol] + Phosphate [cytosol] + H+ [cytosol]. iron (II) transport via ABC system, encoded by peg_947 or peg_946.
- ATP [cytosol] + Cd2+ [cytosol] + H2O [cytosol] -> Cd2+ [extracellular space] + ADP [cytosol] + Phosphate [cytosol] + H+ [cytosol]. cadmium transport out via ABC system (EC 3.6.3.3, 3.6.3.46, 3.A.3.-.-), encoded by peg_1240 or peg_1236.
- H+ [extracellular space] + K+ [extracellular space] + Cd2+ [cytosol] <-> Cd2+ [extracellular space] + K+ [cytosol] + H+ [cytosol]. cadminum transport out via antiport, encoded by peg_1233.
- H+ [extracellular space] + L-Serine [extracellular space] <-> H+ [cytosol] + L-Serine [cytosol]. SERt2 (EC 2.A.42.-.-), encoded by peg_701.
- Zn2+ [extracellular space] + ATP [cytosol] + H2O [cytosol] -> Zn2+ [cytosol] + ADP [cytosol] + Phosphate [cytosol] + H+ [cytosol]. Zinc-ABC transport (EC 3.A.1.15.-, 7.2.2.s), encoded by peg_412 and peg_413 and peg_414.
- H+ [extracellular space] + Zn2+ [cytosol] + K+ [extracellular space] <-> Zn2+ [extracellular space] + K+ [cytosol] + H+ [cytosol]. ZN2t4, encoded by peg_1233.
- Cu2+ [extracellular space] + ATP [cytosol] + H2O [cytosol] -> Cu2+ [cytosol] + ADP [cytosol] + Phosphate [cytosol] + H+ [cytosol]. Copper transport via ABC system, encoded by peg_1240 or peg_1236.
- Cu2+ [cytosol] + ATP [cytosol] + H2O [cytosol] -> Cu2+ [extracellular space] + ADP [cytosol] + Phosphate [cytosol] + H+ [cytosol]. Copper export via ATPase (EC 3.6.3.-, 3.6.3.4, 3.A.3.-.-), encoded by peg_1240 or peg_1236.

Genes: peg_1374, peg_1378, peg_1377, peg_1376, peg_1379, peg_1375, GAP, peg_1196, peg_575, peg_576, peg_577, peg_578, peg_579, peg_1061, peg_1060, peg_771, peg_399, peg_1576, peg_1574, peg_1577, peg_412, peg_413, peg_414, peg_1212, peg_1740, peg_1211, peg_103, peg_104, peg_1240, peg_1236, peg_660, peg_781, peg_661, peg_782, peg_662, peg_663, peg_780, peg_658, peg_779, peg_659, peg_656, peg_705, peg_706, peg_569, peg_566, peg_567, peg_568, UNIVERSAL, peg_108, peg_98, peg_1459, peg_1509, peg_1508, peg_1510, peg_1514, peg_1513, peg_1512, peg_1511, peg_843, peg_1679, peg_1678, peg_719, peg_720, peg_1693, peg_1203, peg_1657, peg_1659, peg_1658, peg_947, peg_946, peg_1233, peg_701